EMBL GEMs Prevotella maculosa DSM 19339 JCM 15638: 4 hydroxyphenylacetate catabolism
Organism: Prevotella maculosa DSM 19339 JCM 15638
6 reactions and 1 gene.
The model file names no subsystems; reactions are grouped by the subsystem or pathway that their identifiers have in BiGG, VMH, KEGG or MetaCyc, so a group may be only a fragment of its pathway.

reaction | equation | compartment | EC | gene rule | PMID
4HOXPACMOF: 4 hydroxyphenylacetate 3 monooxygenase FADH2 | Flavin adenine dinucleotide reduced + O2 + 4-Hydroxyphenylacetate → Flavin adenine dinucleotide oxidized + H2O + 3-4-Dihydroxyphenylacetate | cytosol | 1.14.14.9 | - | -
DHPDO: 3 4 dihydroxyphenylacetate 2 3 dioxygenase | O2 + 3-4-Dihydroxyphenylacetate → H+ + 2-Hydroxy-5-carboxymethylmuconate-Semialdehyde | cytosol | 1.13.11.15 | - | -
CMHMI: 5 carboxymethyl 2 hydroxymuconate delta isomerase | 5-Carboxymethyl-2-hydroxymuconate → 5-Carboxy-2-oxohept-3-enedioate | cytosol | 5.3.3.10 | - | -
OPTCCL: 5 carboxy 2 oxohept 3 enedioate decarboxylation | H+ + 5-Carboxy-2-oxohept-3-enedioate → CO2 + 2-Hydroxyhepta-2-4-dienedioate | cytosol | - | WP_008564767.1 | -
2HH24DDH: 2hh24dd hydratase | H2O + 2-Hydroxyhepta-2-4-dienedioate → 4-Hydroxy-2-ketopimelate | cytosol | - | - | -
4H2KPILY: 4h2kpi Lyase | 4-Hydroxy-2-ketopimelate → Pyruvate + Succinic semialdehyde | cytosol | 4.1.2.52 | - | -